A KEGG organism pathway
Organism: Corynebacterium diphtheriae HC04 (Prokaryotes > Bacteria > Actinomycetota > Corynebacterium)
Genes are placed on KEGG's reference pathway by orthology. The organism may not use every step.

[Reaction sequence 1 (genes listed for only part of it)]
1) Nitrate <=> Nitrite. Nitrite + Acceptor + H2O <=> Nitrate + Reduced acceptor (R00798, EC 1.7.99.-). Catalysed by nitrate reductase / nitrite oxidoreductase, alpha subunit: narG (CDHC04_0406); nitrate reductase / nitrite oxidoreductase, beta subunit: narH (CDHC04_0405); nitrate reductase gamma subunit: narI (CDHC04_0403).
2) Nitrite => Nitric oxide. Nitric oxide + H2O + Ferricytochrome c <=> Nitrite + Ferrocytochrome c + H+ (R00783, EC 1.7.2.1). Catalysed by nitrite reductase (NO-forming): CDHC04_1764. Alternatively: Nitric oxide + H2O + Oxidized azurin <=> Nitrite + Reduced azurin + H+ (R00785, EC 1.7.2.1). Catalysed by nitrite reductase (NO-forming): CDHC04_1764.
3) Nitric oxide => Nitrous oxide. 2 Nitric oxide + 2 Ferrocytochrome c + 2 H+ <=> Nitrous oxide + 2 Ferricytochrome c + H2O (R00294, EC 1.7.2.5). Catalysed by nitric oxide reductase subunit B: CDHC04_2159.
4) Nitrous oxide => Nitrogen. Reaction R02804. No gene is listed for this step.

[Further reactions]
* Nitrate => Nitrite. Nitrate + Hydroquinone <=> Nitrite + Quinone + H2O (R09497, EC 1.7.5.1). Catalysed by nitrate reductase / nitrite oxidoreductase, alpha subunit: narG; nitrate reductase / nitrite oxidoreductase, beta subunit: narH; nitrate reductase gamma subunit: narI.
* Ammonia => L-Glutamine. ATP + L-Glutamate + Ammonia <=> ADP + Orthophosphate + L-Glutamine (R00253, EC 6.3.1.2). Catalysed by glutamine synthetase: glnA1 (CDHC04_1556), glnA2 (CDHC04_1569).
* L-Glutamate <=> Ammonia. L-Glutamate + NADP+ + H2O <=> 2-Oxoglutarate + Ammonia + NADPH + H+ (R00248, EC 1.4.1.4). Catalysed by glutamate dehydrogenase (NADP+): gdh (CDHC04_1460).
* CO2 => HCO3-. HCO3- + H+ <=> CO2 + H2O (R10092, EC 4.2.1.1). Catalysed by carbonic anhydrase: bca (CDHC04_1848).

[Other genes on the map]
* narK (CDHC04_0407): putative nitrate transporter [K02575]
* CDHC04_0408: putative nitrate transporter [K02575]

Name of this pathway: Nitrogen metabolism - Corynebacterium diphtheriae HC04
KEGG pathway cda00910
Class: Metabolism > Energy metabolism
